Path2Models BMID000000140987: Atrazine degradation
Organism: Staphylococcus aureus subsp. aureus VC40
1 reaction and 3 genes.
The model assigns no subsystems; reactions are grouped by the KEGG pathway of their KEGG reaction, so a group may be only a fragment of its pathway. Arrows are two-way because the pipeline did not curate directions.

1. Urea amidohydrolase (MNXR5297_i), EC 3.5.1.5
   2 H(+) + urea + H2O <-> CO(2) + 2 NH4(+)  (intracellular)
   Genes: SAVC_10300 or SAVC_10305 or SAVC_10310
   KEGG R00131

Genes: SAVC_10300, SAVC_10305, SAVC_10310